Path2Models BMID000000141882: Zeatin biosynthesis
Organism: Bacteroides salanitronis (strain DSM 18170 / JCM 13567 / BL78)
1 reaction and 2 genes.
The model assigns no subsystems; reactions are grouped by the KEGG pathway of their KEGG reaction, so a group may be only a fragment of its pathway. Arrows are two-way because the pipeline did not curate directions.

1. delta2-isopentenyl-diphosphate:tRNA isopentenyltransferase (MNXR59223_i), EC 2.5.1.75, 2.5.1.8
   Dimethylallyl diphosphate + polynucleotide ⇌ diphosphate(3-) + tRNA containing 6-isopentenyladenosine  (intracellular)
   Genes: Bacsa_0745 or Bacsa_3383
   KEGG R01122